One subsystem of AGORA2 Escherichia coli P0299438 2, a genome-scale metabolic model of Escherichia coli P0299438 2, version 2.01: 27 reactions and 17 genes.

1. oxidoreductase, EC 1.14.13.-
   2-Octaprenyl-3-methyl-6-methoxy-1,4-benzoquinone + NADPH + O2 => H2O + NADP+ + 2-Octaprenyl-3-methyl-5-hydroxy-6-methoxy-1,4-benzoquinone  (cytosol)
   Genes: 1116152.3.282_16.peg

2. 3-demethylubiquinone-9 3-o-methyltransferase, EC 2.1.1.64
   S-Adenosyl-L-methionine + 2-Octaprenyl-3-methyl-5-hydroxy-6-methoxy-1,4-benzoquinone <=> S-Adenosyl-L-homocysteine + Ubiquinone-8  (cytosol)
   Genes: 1116152.3.2275_11.peg or 1116152.3.2275_11.peg

3. S-adenosylmethione,2-demthylmenaquinone methyltransferase (menaquinone 7)
   S-Adenosyl-L-homocysteine + Menaquinol 7 + NADP+ => 2-Demethylmenaquinone 7 + S-Adenosyl-L-methionine + NADPH  (cytosol)

4. 1,4-dihydroxy-2-naphthoate polyprenyltransferase, EC 2.5.1.74
   2-Demethylmenaquinone 7 + CO2 + NADH + Diphosphate => 1,4-Dihydroxy-2-naphthoate + all-trans-Heptaprenyl diphosphate + NAD+  (cytosol)

5. 1,4-dihydroxy-2-naphthoate octaprenyltransferase
   1,4-Dihydroxy-2-naphthoate + all-trans-Octaprenyl diphosphate => 2-Demethylmenaquinone 8 + CO2 + H+ + Diphosphate  (cytosol)
   Genes: 1116152.3.4098.peg

6. S-adenosylmethione:2-demthylmenaquinone methyltransferase (menaquinone 8)
   2-Demethylmenaquinone 8 + S-Adenosyl-L-methionine <=> S-Adenosyl-L-homocysteine + H+ + Menaquinone 8  (cytosol)
   Genes: 1116152.3.3996.peg

7. 1,4-dihydroxy-2-naphthoate octaprenyltransferase, EC 2.5.1.74
   1,4-Dihydroxy-2-naphthoate + H+ + all-trans-Octaprenyl diphosphate => 2-Demethylmenaquinol 8 + CO2 + Diphosphate  (cytosol)

8. S-adenosylmethione:2-demthylmenaquinole methyltransferase (menaquinone 8), EC 2.1.1.163
   2-Demethylmenaquinol 8 + S-Adenosyl-L-methionine => S-Adenosyl-L-homocysteine + H+ + Menaquinol 8  (cytosol)

9. 3-Dimethylubiquinonol 3-methyltransferase, EC 2.1.1.64
   2-Octaprenyl-3-methyl-5-hydroxy-6-methoxy-1,4-benzoquinol + S-Adenosyl-L-methionine => S-Adenosyl-L-homocysteine + H+ + Ubiquinol-8  (cytosol)

10. 2-octaprenyl-6-hydroxyphenol methylase, EC 2.1.1.222, 2.1.1.64
   2-Octaprenyl-6-hydroxyphenol + S-Adenosyl-L-methionine => 2-Octaprenyl-6-methoxyphenol + S-Adenosyl-L-homocysteine + H+  (cytosol)
   Genes: 1116152.3.2275_11.peg or 1116152.3.2275_11.peg

11. 2-octaprenyl-6-methoxyphenol hydroxylase, EC 1.14.13.-
   2-Octaprenyl-6-methoxyphenol + O2 => 2-Octaprenyl-6-methoxy-1,4-benzoquinone + H2O  (cytosol)
   Genes: 1116152.3.2979.peg

12. 2-octaprenyl-6-methoxyphenol hydroxylase (anaerobic), EC 1.14.13.-
   2-Octaprenyl-6-methoxyphenol + 2 ATP + 3 H2O + NAD+ => 2-Octaprenyl-6-methoxy-1,4-benzoquinol + 2 ADP + 3 H+ + NADH + 2 phosphate  (cytosol)

13. 2-Octaprenyl-6-methoxy-benzoquinol methylase, EC 2.1.1.201
   2-Octaprenyl-6-methoxy-1,4-benzoquinol + S-Adenosyl-L-methionine => 2-Octaprenyl-3-methyl-6-methoxy- 1,4-benzoquinol + S-Adenosyl-L-homocysteine + H+  (cytosol)

14. 2-Octaprenyl-3-methyl-6-methoxy-1,4-benzoquinol hydroxylase (anaerobic), EC 1.14.13.-
   2-Octaprenyl-3-methyl-6-methoxy- 1,4-benzoquinol + 2 ATP + 3 H2O + NAD+ => 2-Octaprenyl-3-methyl-5-hydroxy-6-methoxy-1,4-benzoquinol + 2 ADP + 3 H+ + NADH + 2 phosphate  (cytosol)

15. Chorismate pyruvate lyase, EC 4.1.3.40
   chorismate => 4-hydroxybenzoate + Pyruvate  (cytosol)
   Genes: 1116152.3.4209_1.peg

16. Hydroxybenzoate octaprenyltransferase, EC 2.5.1.39
   4-hydroxybenzoate + all-trans-Octaprenyl diphosphate => 3-Octaprenyl-4-hydroxybenzoate + Diphosphate  (cytosol)
   Genes: 1116152.3.4210_4.peg

17. Octaprenyl-hydroxybenzoate decarboxylase, EC 4.1.1.-
   3-Octaprenyl-4-hydroxybenzoate + H+ => 2-Octaprenylphenol + CO2  (cytosol)
   Genes: 1116152.3.4004_6.peg

18. 2-Octaprenylphenol hydroxylase (anaerobic)
   2-Octaprenylphenol + 2 ATP + 3 H2O + NAD+ => 2-Octaprenyl-6-hydroxyphenol + 2 ADP + 3 H+ + NADH + 2 phosphate  (cytosol)

19. 2 succinyl 6 hydroxy 2 4 cyclohexadiene 1 carboxylate synthase, EC 4.2.99.20, 2.2.1.9
   2-Oxoglutarate + H+ + Isochorismate <=> 2-Succinyl-6-hydroxy-2,4-cyclohexadiene-1-carboxylate + CO2 + Pyruvate  (cytosol)

20. O-succinylbenzoate-CoA synthase, EC 4.2.1.-
   2-Succinyl-6-hydroxy-2,4-cyclohexadiene-1-carboxylate => H2O + o-Succinylbenzoate  (cytosol)
   Genes: 1116152.3.2308.peg

21. o-succinylbenzoate-CoA ligase, EC 6.2.1.26
   ATP + CoA + o-Succinylbenzoate => AMP + Diphosphate + O-Succinylbenzoyl-CoA  (cytosol)
   Genes: 1116152.3.2307.peg

22. 1,4-dihydroxy-2-naphthoyl-CoA synthase
   H+ + O-Succinylbenzoyl-CoA => 1,4-Dihydroxy-2-naphthoyl-CoA + H2O  (cytosol)
   Genes: ECP02994382_RS11835

23. 1,4-dihydroxy-2-naphthoyl-CoA hydrolase
   1,4-Dihydroxy-2-naphthoyl-CoA + H2O => CoA + 1,4-Dihydroxy-2-naphthoate + H+  (cytosol)
   Genes: 1116152.3.1521.peg

24. naphthoate synthase, EC 4.1.3.36
   O-Succinylbenzoyl-CoA => CoA + 1,4-Dihydroxy-2-naphthoate  (cytosol)
   Genes: 1116152.3.2309.peg

25. isochorismate synthase, EC 5.4.99.6
   chorismate <=> Isochorismate  (cytosol)
   Genes: 1116152.3.211.peg or 1116152.3.2312.peg

26. 2-succinyl-5-enolpyruvyl-6-hydroxy-3-cyclohexene-1-carboxylic-acid synthase, EC 2.2.1.9
   2-Oxoglutarate + H+ + Isochorismate => 2-Succinyl-5-enolpyruvyl-6-hydroxy-3-cyclohexene-1-carboxylate + CO2  (cytosol)
   Genes: 1116152.3.2311.peg

27. 2-succinyl-6-hydroxy-2,4-cyclohexadiene-1-carboxylate synthase, EC 4.2.99.20
   2-Succinyl-5-enolpyruvyl-6-hydroxy-3-cyclohexene-1-carboxylate => 2-Succinyl-6-hydroxy-2,4-cyclohexadiene-1-carboxylate + Pyruvate  (cytosol)
   Genes: 1116152.3.2310.peg

Subsystem: Ubiquinone and other terpenoid-quinone biosynthesis